MAG9 (Sahak212/metabolic_models): succinate to cytochrome bd oxidase electron transfer
Organism: an organism or community that the file does not name
6 reactions and 4 genes.

1. fumarate reductase (rxn08527_c0), EC 1.3.5.1
   Fumarate + Menaquinol 8 => Succinate + Menaquinone 8  (cytosol)
   Genes: contig_24_pilon_pilon_145007_143460 and (scaffold_413_pilon_pilon_63797_62124 or scaffold_413_pilon_pilon_58737_57265 or scaffold_413_pilon_pilon_56600_55116)

2. fumarate reductase complex (i.e. FRD, involved in anaerobic respiration, repressed in aerobic respiration) (rxn09272_c0), EC 1.3.5.1
   Succinate + Ubiquinone-8 => Fumarate + Ubiquinol-8  (cytosol)
   Genes: contig_24_pilon_pilon_145007_143460

3. fumarate reductase (rxn08528_c0), EC 1.3.5.1
   Fumarate + 2-Demethylmenaquinol 8 => Succinate + 2-Demethylmenaquinone 8  (cytosol)
   Genes: contig_24_pilon_pilon_145007_143460 and (scaffold_413_pilon_pilon_63797_62124 or scaffold_413_pilon_pilon_58737_57265 or scaffold_413_pilon_pilon_56600_55116)

4. Succinic dehydrogenase (rxn09417_c0), EC 1.3.5.1
   Succinate + Ubiquinone-6 => Fumarate + Ubiquinol-6  (cytosol)
   Genes: contig_24_pilon_pilon_145007_143460

5. succinate dehydrogenase (menaquinol 7:0 proton) (rxn13706_c0), EC 1.3.5.1
   Fumarate [cytosol] + mql7 [extracellular space] <=> Succinate [cytosol] + Menaquinone 7 [extracellular space]
   Genes: contig_24_pilon_pilon_145007_143460 and (scaffold_413_pilon_pilon_63797_62124 or scaffold_413_pilon_pilon_58737_57265 or scaffold_413_pilon_pilon_56600_55116)

6. succinate dehydrogenase (methylmenaquinol 7: 0proton) (rxn13707_c0), EC 1.3.5.1
   Fumarate [cytosol] + methymenaquinol 7 [extracellular space] => Succinate [cytosol] + methylmenaquinone 7 [extracellular space]
   Genes: contig_24_pilon_pilon_145007_143460 and (scaffold_413_pilon_pilon_63797_62124 or scaffold_413_pilon_pilon_58737_57265 or scaffold_413_pilon_pilon_56600_55116)

Genes: contig_24_pilon_pilon_145007_143460, scaffold_413_pilon_pilon_63797_62124, scaffold_413_pilon_pilon_58737_57265, scaffold_413_pilon_pilon_56600_55116